Path2Models BMID000000141344: Porphyrin and chlorophyll metabolism
Organism: Thermobaculum terrenum (strain ATCC BAA-798 / YNP1)
29 reactions and 34 genes.
The model assigns no subsystems; reactions are grouped by the KEGG pathway of their KEGG reaction, so a group may be only a fragment of its pathway. Arrows are two-way because the pipeline did not curate directions.

reaction | equation | compartment | EC | gene rule | PMID
MNXR59751_i: Bilirubin beta-diglucuronide glucuronosohydrolase | bis(beta-glucosyluronate)bilirubin + 2 H2O + 3 AH2 <-> 2 D-glucopyranuronate + 3 an oxidized electron acceptor + D-Urobilinogen | intracellular | 1.-.-.-, 3.2.1.31 | Tter_2447 | -
MNXR55622_i: protoheme IX farnesyltransferase | H2O + heme b + Farnesyl diphosphate <-> diphosphate(3-) + ferroheme o | intracellular | 2.5.1.- | Tter_1505 or MetaCyc_GHMJ_1553_MONOMER | -
MNXR48752_i: L-glutamate:tRNA(Glu) ligase (AMP-forming) | ATP + L-glutamate + tRNA(Glu) <-> diphosphate(3-) + AMP + L-glutamyl-tRNA(Glu) | intracellular | 6.1.1.17, 6.1.1.24 | Tter_0077 or MetaCyc_GHMJ_77_MONOMER | -
MNXR48203_i: L-glutamate-semialdehyde: NADP+ oxidoreductase(L-glutamyl-tRNA(Glu)-forming) | H(+) + NADPH + L-glutamyl-tRNA(Glu) <-> (S)-4-amino-5-oxopentanoic acid zwitterion + NADP(+) + tRNA(Glu) | intracellular | 1.2.1.70 | Tter_0286 or MetaCyc_GHMJ_292_MONOMER | -
MNXR2422_i: (S)-4-Amino-5-oxopentanoate 4,5-aminomutase | 5-aminolevulinate <-> (S)-4-amino-5-oxopentanoic acid zwitterion | intracellular | 5.4.3.8 | Tter_0285 or Tter_0352 or MetaCyc_GHMJ_291_MONOMER | -
MNXR51738_i: magnesium-protoporphyrin-IX 13-monomethyl ester,NADPH:oxygen oxidoreductase (hydroxylating) | H2O + NADP(+) + 131-hydroxy-magnesium-protoporphyrin IX 13-monomethyl ester <-> H(+) + dioxygen + NADPH + magnesium-protoporphyrin IX 13-monomethyl ester | intracellular | 1.14.13.81 | - | -
MNXR51131_i: S-adenosyl-L-methionine:magnesium-protoporphyrin-IX O-methyltransferase | S-adenosyl-L-homocysteine + magnesium-protoporphyrin IX 13-monomethyl ester <-> S-adenosyl-L-methionine + Mg-protoporphyrin | intracellular | 2.1.1.11 | - | -
MNXR1273_i: coproporphyrinogen-III:S-adenosyl-L-methionine oxidoreductase(decarboxylating) | 2 CO(2) + 2 5'-deoxyadenosine + protoporphyrinogen(2-) + 2 L-methionine zwitterion <-> 2 S-adenosyl-L-methionine + coproporphyrinogen III(4-) | intracellular | 1.3.99.22 | Tter_1363 or MetaCyc_GHMJ_1404_MONOMER | -
MNXR32574_i: S-adenosyl-L-methionine:uroporphyrin-III C-methyltransferase | H(+) + 2 S-adenosyl-L-homocysteine + dihydrosirohydrochlorin <-> 2 S-adenosyl-L-methionine + uroporphyrinogen III(8-) | intracellular | 2.1.1.107 | Tter_0581 | -
MNXR5288_i: Uroporphyrinogen-III carboxy-lyase | 4 H(+) + uroporphyrinogen III(8-) <-> 4 CO(2) + coproporphyrinogen III(4-) | intracellular | 4.1.1.37 | Tter_2590 or MetaCyc_GHMJ_2321_MONOMER or MetaCyc_GHMJ_2651_MONOMER | -
MNXR5289_i: Uroporphyrinogen I carboxy-lyase | 4 H(+) + uroporphyrinogen I <-> 4 CO(2) + coproporphyrinogen I | intracellular | 4.1.1.37 | Tter_2590 or MetaCyc_GHMJ_2321_MONOMER or MetaCyc_GHMJ_2651_MONOMER | -
MNXR1272_i: Coproporphyrinogen:oxygen oxidoreductase(decarboxylating) | 2 H(+) + dioxygen + coproporphyrinogen III(4-) <-> 2 CO(2) + 2 H2O + protoporphyrinogen(2-) | intracellular | 1.3.3.3 | Tter_1363 | -
MNXR61165_i: protoporphyrinogen IX:menaquinone oxidoreductase | Protoporphyrin + 3 Menaquinol <-> protoporphyrinogen(2-) + 3 Menaquinone | intracellular | 1.3.5.3 | Tter_2554 or Tter_2562 | -
MNXR56673_i: protoporphyrinogen-IX:oxygen oxidoreductase | 3 hydrogen peroxide + Protoporphyrin <-> protoporphyrinogen(2-) + 3 dioxygen | intracellular | 1.3.3.4 | Tter_2554 or Tter_2562 or MetaCyc_GHMJ_2615_MONOMER | -
MNXR7262_i: Bilirubin:oxygen oxidoreductase | 2 H2O + 2 biliverdin(2-) <-> dioxygen + 2 bilirubin(2-) | intracellular | 1.3.3.5 | MetaCyc_GHMJ_541_MONOMER | -
MNXR37660_i: magnesium-protoporphyrin-IX 13-monomethyl ester,NADPH:oxygen oxidoreductase (hydroxylating) | 2 H2O + NADP(+) + 131-oxo-magnesium-protoporphyrin IX 13-monomethyl ester <-> H(+) + dioxygen + NADPH + 131-hydroxy-magnesium-protoporphyrin IX 13-monomethyl ester | intracellular | 1.14.13.81 | - | -
MNXR37661_i: magnesium-protoporphyrin-IX 13-monomethyl ester,NADPH:oxygen oxidoreductase (hydroxylating) | 2 H2O + NADP(+) + divinyl protochlorophyllide a <-> H(+) + dioxygen + NADPH + 131-oxo-magnesium-protoporphyrin IX 13-monomethyl ester | intracellular | 1.14.13.81 | - | -
MNXR5287_i: Hydroxymethylbilane hydro-lyase(cyclizing) | H2O + uroporphyrinogen III(8-) <-> preuroporphyrinogen(8-) | intracellular | 4.2.1.75 | Tter_1341 | -
MNXR2980_i: porphobilinogen:(4-[2-carboxyethyl]-3-[carboxymethyl]pyrrol-2-yl)methyltransferase (hydrolysing) | H2O + 4 porphobilinogen(1-) <-> 4 NH4(+) + preuroporphyrinogen(8-) | intracellular | 2.5.1.61, 4.2.1.24, 4.3.1.8 | Tter_1342 | -
MNXR55730_i: Magnesium-protoporphyrin IX chelatase | H2O + ATP + Mg(2+) + Protoporphyrin <-> 3 H(+) + ADP + phosphate + Mg-protoporphyrin | intracellular | 6.6.1.1 | Tter_1872 or MetaCyc_GHMJ_928_MONOMER or MetaCyc_GHMJ_1933_MONOMER | -
MNXR38018_i: Chlorophyllide-a:NADP+ 7,8-oxidoreductase | H(+) + NADPH + monovinyl protochlorophyllide a <-> NADP(+) + chlorophyllide a | intracellular | 1.3.1.33 | - | -
MNXR60060_i: ATP-dependent ferredoxin:protochlorophyllide-a 7,8-oxidoreductase | reduced ferredoxin + 2 ATP + chlorophyllide a <-> oxidized ferredoxin + 2 ADP + 2 phosphate + monovinyl protochlorophyllide a | intracellular | 1.3.7.7 | - | -
MNXR38021_i: chlorophyllide-a:NADP+ oxidoreductase | H(+) + NADPH + divinyl protochlorophyllide a <-> NADP(+) + monovinyl protochlorophyllide a | intracellular | 1.3.1.33, 1.3.1.75 | - | -
MNXR55401_i: protoheme ferro-lyase (protoporphyrin-forming) | 2 H(+) + heme b <-> Fe(2+) + Protoporphyrin | intracellular | 4.99.1.1 | Tter_2591 or MetaCyc_GHMJ_2652_MONOMER | -
MNXR55914_i: S-Adenosyl-L-methionine:uroporphyrin-III C-methyltransferase | H(+) + 2 H(+) + siroheme <-> Fe(2+) + sirohydrochlorin | intracellular | 4.99.1.4 | MetaCyc_GHMJ_590_MONOMER | -
MNXR4380_i: 5-aminolevulinate hydro-lyase (adding 5-aminolevulinate and cyclizing; porphobilinogen-forming) | H(+) + 2 H2O + porphobilinogen(1-) <-> 2 5-aminolevulinate | intracellular | 4.2.1.24 | Tter_1340 or MetaCyc_GHMJ_1381_MONOMER | -
MNXR39725_i: ATP:cob(I)alamin Co-beta-adenosyltransferase | H(+) + ATP + cob(I)alamin <-> triphosphate(4-) + adenosylcobalamin | intracellular | 2.5.1.17 | MetaCyc_GHMJ_517_MONOMER | -
MNXR1053_i: ATP:cobinamide Cobeta-adenosyltransferase | H(+) + cob(I)inamide + ATP <-> triphosphate(4-) + adenosylcobinamide | intracellular | 2.5.1.17 | MetaCyc_GHMJ_517_MONOMER | -
MNXR36169_i: R05224 | 2 H2O + 2 ATP + 2 L-glutamine zwitterion + hydrogenobyrinate <-> 2 H(+) + 2 ADP + 2 L-glutamate + 2 phosphate + hydrogenobyrinate a,c-diamide | intracellular | 6.3.5.9 | MetaCyc_GHMJ_2905_MONOMER or MetaCyc_GHMJ_966_MONOMER or MetaCyc_GHMJ_1762_MONOMER | -